One subsystem of KBase model GCF_000024345.1, a genome-scale metabolic model of Kribbella flavida DSM 17836: 12 reactions and 13 genes.
The model file names no subsystems; reactions are grouped by the subsystem or pathway that their identifiers have in BiGG, VMH, KEGG or MetaCyc, so a group may be only a fragment of its pathway.

1. phosphate:oxaloacetate carboxy-lyase (adding phosphate;phosphoenolpyruvate-forming), EC 4.1.1.31
   Phosphate + Oxaloacetate + H+ ⇌ H2O + CO2 + Phosphoenolpyruvate  (cytosol)
   Genes: KFLA_RS07120
   KEGG R00345

2. ATP:pyruvate,phosphate phosphotransferase, EC 2.7.9.1
   ATP + Phosphate + Pyruvate ⇌ PPi + AMP + Phosphoenolpyruvate + 2 H+  (cytosol)
   Genes: KFLA_RS12340
   KEGG R00206

3. (S)-lactaldehyde:NAD+ oxidoreductase, EC 1.2.1.-, 1.2.1.21, 1.2.1.22
   H2O + NAD + L-Lactaldehyde ⇌ NADH + 2 H+ + L-Lactate  (cytosol)
   Genes: KFLA_RS04395 or KFLA_RS01285
   KEGG R01446

4. (S)-Lactate:ferricytochrome-c 2-oxidoreductase, EC 1.1.2.3
   2 Cytochrome c3+ + L-Lactate ⇌ Pyruvate + 2 H+ + 2 Cytochrome c2+  (cytosol)
   Genes: KFLA_RS30615 and KFLA_RS21325
   KEGG R00196

5. (R)-Lactate:ferricytochrome-c 2-oxidoreductase, EC 1.1.2.4
   2 Cytochrome c3+ + D-Lactate ⇌ Pyruvate + 2 H+ + 2 Cytochrome c2+  (cytosol)
   Genes: KFLA_RS17970
   KEGG R00197

6. ATP:pyruvate,water phosphotransferase, EC 2.7.9.2
   H2O + ATP + Pyruvate → Phosphate + AMP + Phosphoenolpyruvate + 3 H+  (cytosol)
   Genes: KFLA_RS14585
   KEGG R00199

7. (R)-Lactate:NAD+ oxidoreductase, EC 1.1.1.28
   NAD + D-Lactate ⇌ NADH + Pyruvate + H+  (cytosol)
   Genes: KFLA_RS17970
   KEGG R00704

8. (R)-S-Lactoylglutathione hydrolase, EC 3.1.2.6
   H2O + (R)-S-Lactoylglutathione → GSH + H+ + D-Lactate  (cytosol)
   Genes: KFLA_RS21800
   KEGG R01736

9. (R)-S-Lactoylglutathione methylglyoxal-lyase (isomerizing), EC 4.4.1.5
   (R)-S-Lactoylglutathione ⇌ GSH + 2-Oxopropanal  (cytosol)
   Genes: KFLA_RS09230
   KEGG R02530

10. acetyl-CoA:glyoxylate C-acetyltransferase (thioester-hydrolysing, carboxymethyl-forming), EC 2.3.3.9, 4.1.3.2
   H2O + Acetyl-CoA + Glyoxalate → CoA + H+ + L-Malate  (cytosol)
   Genes: KFLA_RS03600
   KEGG R00472

11. (S)-malate:NAD+ oxidoreductase (decarboxylating), EC 1.1.1.38, 1.1.1.39
   NAD + L-Malate → NADH + CO2 + Pyruvate  (cytosol)
   Genes: KFLA_RS25755
   KEGG R00214

12. (S)-Malate:NADP+ oxidoreductase(oxaloacetate-decarboxylating), EC 1.1.1.40
   NADP + L-Malate → NADPH + CO2 + Pyruvate  (cytosol)
   Genes: KFLA_RS08775
   KEGG R00216

Genes: KFLA_RS17970, KFLA_RS14585, KFLA_RS07120, KFLA_RS30615, KFLA_RS21325, KFLA_RS04395, KFLA_RS01285, KFLA_RS12340, KFLA_RS25755, KFLA_RS08775, KFLA_RS21800, KFLA_RS03600, KFLA_RS09230

Subsystem: Pyruvate metabolism